Organism: Xanthomonas campestris pv. campestris (strain B100)
Category: Metabolite Pathway / Metabolic
Propagated by homology from SMP0653532

## Summary
The metabolism of 1-Acyl-sn-glycero-3-phosphoethanolamine compounds represents a tightly coordinated sequence of biosynthetic and degradative processes that connect lipid metabolism with central carbon pathways such as glycolysis. The pathway typically begins with the formation of glycerol 3-phosphate, generated through the NADPH-dependent reduction of dihydroxyacetone phosphate (DHAP) by glycerol-3-phosphate dehydrogenase, linking the lipid pathway to glycolytic intermediates. This glycerol 3-phosphate then serves as a foundational scaffold for phospholipid biosynthesis. In the first acylation step, glycerol-3-phosphate acyltransferase transfers an acyl group from a corresponding acyl-CoA (such as lauroyl-, myristoyl-, or palmitoyl-CoA) to the sn-1 position, producing a lysophosphatidic acid (LysoPA) species. A second acyl chain, typically unsaturated, is added at the sn-2 position by 1-acylglycerol-3-phosphate O-acyltransferase, forming a fully acylated phosphatidic acid (PA). This PA is then activated by CDP-diglyceride synthetase using cytidine triphosphate (CTP) to yield CDP-diacylglycerol (CDP-DG), a key intermediate in the biosynthesis of phospholipids. Through the action of phosphatidylserine synthase, L-serine is incorporated to form phosphatidylserine (PS), which is subsequently decarboxylated by phosphatidylserine decarboxylase to produce phosphatidylethanolamine (PE). This PE can then undergo N-acylation of its ethanolamine headgroup, catalyzed by phospholipase A1, which transfers an additional acyl group (often saturated) from an acyl-CoA to form 1-Acyl-sn-glycero-3-phosphoethanolamine (N-acyl-PE). At this point, the N-acyl-PE molecule may function as a membrane-associated signaling or structural lipid. However, it can also be routed back into central metabolism. Glycerophosphoryl diester phosphodiesterase hydrolyzes the compound to yield 1-acyl-sn-glycerol 3-phosphate, ethanolamine, and a proton. The liberated ethanolamine is further catabolized by ethanolamine ammonia-lyase, which converts it into acetaldehyde and ammonia. Acetaldehyde is then oxidized by acetaldehyde dehydrogenase in the presence of NAD⁺ and Coenzyme A to form acetyl-CoA, a core metabolic intermediate that feeds directly into the TCA cycle or glycolysis via the acetyl-CoA.

Pathway: 2-Acyl-sn-glycero-3-phosphoglycerol (N-C14:0) metabolism (SMP0702034)